One subsystem of Stanieria-Cyanosphaera (paromita98/RECONSTRUCTION-OF-GENOME-SCALE-METABOLIC-MODEL), a genome-scale metabolic model of Stanieria cyanosphaera: 9 reactions and 6 genes.

- NAD + Glycerate ⇌ H+ + NADH + Hydroxypyruvate in the cytosol. D-Glycerate:NAD+ 2-oxidoreductase (EC 1.1.1.81), encoded by NC_019748_1_2529910_2528933.
- ATP + Glycerate → H+ + ADP + 2-Phospho-D-glycerate in the cytosol. ATP:(R)-glycerate 2-phosphotransferase (EC 2.7.1.165), no gene assigned.
- 2-Phospho-D-glycerate ⇌ 3-Phosphoglycerate in the cytosol. 2-Phospho-D-glycerate 2,3-phosphomutase (EC 5.4.2.12), encoded by NC_019748_1_3184955_3186481.
- Glycolate + Ubiquinone-8 → Glyoxalate + Ubiquinol-8 in the cytosol. Glycolate oxidase (EC 1.1.99.14), encoded by NC_019748_1_1587358_1588605 and NC_019748_1_611851_613194.
- 2-Oxoglutarate + Glycine ⇌ Glyoxalate + L-Glutamate in the cytosol. Glycine:2-oxoglutarate aminotransferase (EC 2.6.1.4), encoded by NC_019765_1_204907_204281.
- H+ + FAD + Glycolate → Glyoxalate + FADH2 in the cytosol. Glycolate:(FAD) 2-oxidoreductase (EC 1.1.99.14), encoded by NC_019748_1_1587358_1588605 and NC_019748_1_611851_613194.
- NAD + Glycolate → H+ + Glyoxalate + NADH in the cytosol. Glycolate dehydrogenase (NAD) (EC 1.1.99.14), encoded by NC_019748_1_1587358_1588605 and NC_019748_1_611851_613194.
- H2O + Glycine + 5-10-Methylenetetrahydrofolate ⇌ L-Serine + Tetrahydrofolate in the cytosol. 5,10-Methylenetetrahydrofolate:glycine hydroxymethyltransferase (EC 2.1.2.1), encoded by NC_019748_1_4062012_4060738.
- L-Serine + H4MPT → H2O + Glycine + 5,10-Methylenetetrahydromethanopterin in the cytosol. 5,10-methylenetetrahydromethanopterin:glycine hydroxymethyltransferase (EC 2.1.2.1), encoded by NC_019748_1_4062012_4060738.

Subsystem: photorespiration II